reductive TCA cycle I in an organism or community that the file does not name
Subsystem of GCA_000297775.1 (dienerlab/2026_strain_course), a genome-scale metabolic model of an organism or community that the file does not name. It holds 17 reactions and 6 genes.

- NAD + L-Malate <=> H+ + NADH + Oxaloacetate in the cytosol. (S)-malate:NAD+ oxidoreductase (EC 1.1.1.37), encoded by JH815515_1_273.
- L-Malate <=> H2O + Fumarate in the cytosol. (S)-malate hydro-lyase (fumarate-forming) (EC 4.2.1.2), encoded by JH815513_1_303 or JH815514_1_7.
- Fumarate + Menaquinol 8 => Succinate + Menaquinone 8 in the cytosol. fumarate reductase (EC 1.3.5.1), encoded by JH815513_1_304 or JH815513_1_305.
- Succinate + Ubiquinone-8 => Fumarate + Ubiquinol-8 in the cytosol. fumarate reductase complex (i.e. FRD, involved in anaerobic respiration, repressed in aerobic respiration) (EC 1.3.5.1), encoded by JH815513_1_304 or JH815513_1_305.
- Fumarate + 2-Demethylmenaquinol 8 => Succinate + 2-Demethylmenaquinone 8 in the cytosol. fumarate reductase (EC 1.3.5.1), encoded by JH815513_1_304 or JH815513_1_305.
- Succinate + Ubiquinone-6 => Fumarate + Ubiquinol-6 in the cytosol. Succinic dehydrogenase (EC 1.3.5.1), encoded by JH815513_1_304 or JH815513_1_305.
- Fumarate + Menaquinol6 => Succinate + Menaquinone6 in the cytosol. fumarate reductase (EC 1.3.5.1), encoded by JH815513_1_304 or JH815513_1_305.
- Fumarate [cytosol] + mql7 [extracellular space] <=> Succinate [cytosol] + Menaquinone 7 [extracellular space]. succinate dehydrogenase (menaquinol 7:0 proton) (EC 1.3.5.1), encoded by JH815513_1_304 or JH815513_1_305.
- Fumarate [cytosol] + methymenaquinol 7 [extracellular space] => Succinate [cytosol] + methylmenaquinone 7 [extracellular space]. succinate dehydrogenase (methylmenaquinol 7: 0proton) (EC 1.3.5.1), encoded by JH815513_1_304 or JH815513_1_305.
- Citrate <=> Isocitrate in the cytosol. citrate hydroxymutase (EC 4.2.1.3), encoded by JH815519_1_30.
- Isocitrate <=> H2O + cis-Aconitate in the cytosol. isocitrate hydro-lyase (cis-aconitate-forming) (EC 4.2.1.3), encoded by JH815519_1_30.
- Citrate <=> H2O + cis-Aconitate in the cytosol. citrate hydro-lyase (cis-aconitate-forming) (EC 4.2.1.3), encoded by JH815519_1_30.
- D-threo-Isocitric acid <=> H2O + cis-Aconitate in the cytosol. isocitrate hydro-lyase (cis-aconitate-forming) (EC 4.2.1.3), encoded by JH815519_1_30.
- D-erythro-Isocitric acid <=> H2O + cis-Aconitate in the cytosol. isocitrate hydro-lyase (cis-aconitate-forming) (EC 4.2.1.3), encoded by JH815519_1_30.
- NAD + 3-(3,5-Diiodo-4-hydroxyphenyl)lactate <=> H+ + NADH + 3,5-Diiodo-4-hydroxyphenylpyruvate in the cytosol. 3-(3,5-Diiodo-4-hydroxyphenyl)lactate:NAD+ oxidoreductase (EC 1.1.1.37), encoded by JH815515_1_273.
- Citrate <=> D-threo-Isocitric acid in the cytosol. citrate hydroxymutase (EC 4.2.1.3), encoded by JH815519_1_30.
- Citrate <=> D-erythro-Isocitric acid in the cytosol. citrate hydroxymutase (EC 4.2.1.3), encoded by JH815519_1_30.

Genes: JH815515_1_273, JH815513_1_303, JH815514_1_7, JH815519_1_30, JH815513_1_304, JH815513_1_305